blankName (saracardoso/Metabolic_Models): Prostaglandin biosynthesis
Organism: Homo sapiens
61 reactions and 39 genes.

reaction | equation | compartment | EC | gene rule | PMID
MAR01305 | arachidonate + 2 O2 => prostaglandin G2 | endoplasmic reticulum | 1.14.99.1 | PTGS2 or PTGS1 | 4521806, 4776443 Closed in the default model.
MAR01307 | 2 H+ + prostaglandin G2 => H2O + prostaglandin H2 | endoplasmic reticulum | 1.14.99.1 | PTGS2 or PTGS1 | 4514999 Closed in the default model.
MAR01308 | prostaglandin H2 => prostaglandin I2 | endoplasmic reticulum | 5.3.99.4 | PTGIS | 15115769 Closed in the default model.
MAR01313 | prostaglandin H2 => thromboxane A2 | endoplasmic reticulum | 5.3.99.5 | TBXAS1 | 7925341, 11465543
MAR01315 | H2O + thromboxane A2 => thromboxane B2 | endoplasmic reticulum | - | - | - Closed in the default model.
MAR01310 | 6-oxo-prostaglandin F1alpha => H2O + prostaglandin I2 | endoplasmic reticulum | - | - | 10534257 Closed in the default model.
NAD Dependent 11-Hydroxythromboxane B2 Dehydrogenase | 11-dehydro-thromboxane B2 + H+ + NADH <=> NAD+ + thromboxane B2 | cytosol | - | - | -
MAR01319 | 6-oxo-prostaglandin E1 + H+ + NADH <=> 6-oxo-prostaglandin F1alpha + NAD+ | cytosol | - | - | -
MAR01318 | 6-oxo-prostaglandin F1alpha => H2O + prostaglandin I2 | cytosol | - | - | - Closed in the default model.
MAR01320 | 6-oxo-prostaglandin F1alpha + 2 H+ + 2 NADH <=> H2O + 2 NAD+ + prostaglandin F1alpha | cytosol | - | - | -
MAR01321 | H2O + prostaglandin A2 => prostaglandin E2 | cytosol | 4.2.1.- | RPP14 or SCARF2 | 10200320, 234423 Closed in the default model.
MAR01324 | H2O + prostaglandin B2 <=> prostaglandin E2 | cytosol | - | - | 11447235
MAR01341 | H2O + prostaglandin-PGE2-glyceryl ester <=> glycerol + H+ + prostaglandin E2 | cytosol | 3.1.-.- | - | 11447235
MAR01342 | H2O + prostaglandin-PGE2-1-glyceryl ester <=> glycerol + H+ + prostaglandin E2 | cytosol | 3.1.-.- | - | 11447235
MAR01343 | H2O + prostaglandin-PGE2-3-glyceryl ester <=> glycerol + H+ + prostaglandin E2 | cytosol | 3.1.-.- | - | 11447235
MAR01322 | prostaglandin A2 => prostaglandin C2 | cytosol | 5.3.-.- | - | 234423 Closed in the default model.
MAR01323 | prostaglandin B2 => prostaglandin C2 | cytosol | 5.3.3.9 | - | 234423 Closed in the default model.
MAR01328 | 15-keto-prostaglandin F2alpha + H+ + NADH <=> NAD+ + prostaglandin F2alpha | cytosol | - | - | -
MAR01325 | NAD+ + prostaglandin F2alpha => H+ + NADH + prostaglandin H2 | cytosol | 1.1.1.188 | AKR1C3 | -
MAR01312 | prostaglandin H2 => prostaglandin E2 | cytosol | 5.3.99.3 | PTGES3 or PTGES2 or PTGES | 10922363
MAR01330 | prostaglandin H2 => prostaglandin D2 | cytosol | 5.3.99.2 | PTGDS or HPGDS | - Closed in the default model.
MAR01329 | H+ + NADPH + prostaglandin D2 <=> NADP+ + prostaglandin F2alpha | cytosol | 1.1.1.188 | AKR1C3 | -
MAR01326 | NADP+ + prostaglandin F2alpha => H+ + NADPH + prostaglandin H2 | cytosol | 1.1.1.188 | AKR1C3 | 12543809, 7948008
MAR01339 | 12(S)-HHT + H+ + malonic-dialdehyde <=> prostaglandin H2 | cytosol | 5.3.99.5 | TBXAS1 | 6812567, 6440597, 11097184, 6440597
MAR01327 | NADP+ + prostaglandin F2alpha => H+ + NADPH + prostaglandin E2 | cytosol | 1.1.1.184, 1.1.1.189 | DHRS4 or CBR1 or CBR3 or AKR1C3 | - Closed in the default model.
MAR01336 | 15-dehydro-prostaglandin D2 + H+ + NADPH <=> NADP+ + prostaglandin D2 | cytosol | - | - | -
MAR01338 | 15-deoxy-delta-12,14-PGD2 + H2O <=> prostaglandin D2 | cytosol | - | - | -
MAR01383 | 9-deoxy-delta12-PGD2 + H2O <=> 2 H+ + prostaglandin D2 | cytosol | - | - | 9755286
MAR01333 | H2O + prostaglandin J2 <=> prostaglandin D2 | endoplasmic reticulum | - | - | 9755286, 10200320, 10200320, 11786541, 8521498, 8521498, 11786541
MAR01334 | 15-deoxy-PGD2 + H2O => prostaglandin D2 | cytosol | - | - | 8521498, 11786541 Closed in the default model.
MAR01335 | delta-12-prostaglandin J2 + H2O => prostaglandin D2 | endoplasmic reticulum | - | - | 9755286 Closed in the default model.
MAR01337 | 13,14-dihydro-15-keto-PGD2 <=> 15-dehydro-prostaglandin D2 + 2 H+ | cytosol | - | - | -
MAR01344 | 15-oxo-prostaglandin E2-glyceryl ester + H+ + NADPH <=> NADP+ + prostaglandin-PGE2-glyceryl ester | cytosol | 1.1.1.141 | HPGD | -
MAR01345 | H2O + prostaglandin-PGB2-glyceryl ester <=> prostaglandin-PGE2-glyceryl ester | cytosol | - | - | 11447235
MAR01347 | 2-arachidonoylglycerol + H2O => arachidonate + glycerol + H+ | cytosol | 3.5.1.99 | FAAH | 12023533, 11585048 Closed in the default model.
MAR01346 | arachidonate + ethanolamine => anandamide + H2O | cytosol | 3.5.1.99 | FAAH | 11585048, 12023533, 12060782, 11585048
MAR01364 | arachidonate + O2- => 12-peroxy-(5Z,8Z,10E,14Z)-eicosatetraenoate + H+ | cytosol | - | - | 2123555 Closed in the default model.
MAR01365 | 12-peroxy-(5Z,8Z,10E,14Z)-eicosatetraenoate + ascorbate + O2 => 11,15-cyclo-12,14-cycloperoxy-8-hydroperoxy-(5Z,9E)-eicosadienoate + monodehydroascorbate | cytosol | - | - | 2123555
MAR01366 | 11,15-cyclo-12,14-cycloperoxy-8-hydroperoxy-(5Z,9E)-eicosadienoate + 4 H+ <=> 11,15-cyclo-8,12,14-trihydroxy-(5Z,9E)-eicosadienoic acid + H2O | cytosol | - | - | 2123555
MAR01350 | 2-arachidonoylglycerol + O2 => 12-hydroperoxyeicosatetraenoate-glyceryl-ester | cytosol | 1.14.99.1 | PTGS2 or PTGS1 | 12244105
MAR01370 | GSH + prostaglandin A2 <=> S-(PGA2)-glutathione | cytosol | 2.5.1.18 | MGST1 or GSTO2 or GSTP1 or MGST2 or GSTT2 or GSTZ1 or GSTT2B or GSTM1 or GSTM5 or GSTM3 or MGST3 or PTGES or GSTO1 or HPGDS or GSTM4 or GSTA4 or GSTA3 or GSTA5 or GSTK1 or GSTM2 or GSTA1 or GSTA2 | 9755286
MAR01374 | 15-deoxy-delta-12,14-PGJ2 + H2O <=> delta-12-prostaglandin J2 | cytosol | - | - | -
MAR01373 | delta-12-prostaglandin J2 <=> prostaglandin J2 | cytosol | - | - | -
MAR01332 | H2O + prostaglandin J2 => prostaglandin D2 | cytosol | - | - | 9755286, 10200320, 10200320, 11786541, 8521498, 8521498, 11786541 Closed in the default model.
MAR01367 | GSH + prostaglandin J2 <=> S-(PGJ2)-glutathione | cytosol | 1.1.1.188, 2.5.1.18 | MGST1 or GSTO2 or GSTP1 or MGST2 or GSTT2 or GSTZ1 or GSTT2B or GSTM1 or GSTM5 or GSTM3 or MGST3 or PTGES or GSTO1 or HPGDS or GSTM4 or GSTA4 or GSTA3 or GSTA5 or AKR1C3 or GSTK1 or GSTM2 or GSTA1 or GSTA2 | 9755286, 9755286
MAR01379 | delta-12-prostaglandin J2 + GSH <=> S-(9-deoxy-delta9,12-PGD2)-glutathione | cytosol | 2.5.1.18 | MGST1 or GSTO2 or GSTP1 or MGST2 or GSTT2 or GSTZ1 or GSTT2B or GSTM1 or GSTM5 or GSTM3 or MGST3 or PTGES or GSTO1 or HPGDS or GSTM4 or GSTA4 or GSTA3 or GSTA5 or GSTK1 or GSTM2 or GSTA1 or GSTA2 | 9755286
MAR01382 | H+ + NADPH + S-(9-deoxy-delta9,12-PGD2)-glutathione <=> NADP+ + S-(11-OH-9-deoxy-delta9,12-PGD2)-glutathione | cytosol | 1.1.1.188 | AKR1C3 | 9755286
MAR01375 | 15-deoxy-prostaglandin J2 + H2O => prostaglandin J2 | cytosol | - | - | 10200320, 8521498, 11786541 Closed in the default model.
MAR01376 | 15-deoxy-prostaglandin J2 + H2O => delta-12-prostaglandin J2 | cytosol | - | - | 11786541, 8521498, 11786541, 8521498 Closed in the default model.
MAR01384 | 9-deoxy-delta12-PGD2 + GSH <=> S-(9-deoxy-delta12-PGD2)-glutathione | cytosol | 2.5.1.18 | MGST1 or GSTO2 or GSTP1 or MGST2 or GSTT2 or GSTZ1 or GSTT2B or GSTM1 or GSTM5 or GSTM3 or MGST3 or PTGES or GSTO1 or HPGDS or GSTM4 or GSTA4 or GSTA3 or GSTA5 or GSTK1 or GSTM2 or GSTA1 or GSTA2 | 9755286
MAR01387 | H+ + NADPH + S-(9-deoxy-delta12-PGD2)-glutathione <=> NADP+ + S-(11-hydroxy-9-deoxy-delta12-PGD2)-glutathione | cytosol | 1.1.1.188 | AKR1C3 | 9755286
MAR01388 | dihomo-gamma-linolenate + O2 => 15-HpETrE | cytosol | 1.13.11.33 | ALOX15 or ALOX15B | - Closed in the default model.
MAR01389 | 15(S)-HETrE + H2O => 15-HpETrE + 2 H+ | cytosol | - | - | 10617998, 1329675 Closed in the default model.
MAR01390 | dihomo-gamma-linolenate + 2 O2 => prostaglandin G1 | cytosol | 1.14.99.1 | PTGS2 or PTGS1 | 9115911, 9732298
MAR01391 | dihomo-gamma-linolenate + 2 O2 => prostaglandin G1 | endoplasmic reticulum | 1.14.99.1 | PTGS2 or PTGS1 | 9115911, 9732298
MAR01393 | 2 H+ + prostaglandin G1 <=> H2O + prostaglandin H1 | endoplasmic reticulum | 1.14.99.1 | PTGS2 or PTGS1 | -
MAR01395 | H2O + prostaglandin A1 => prostaglandin E1 | cytosol | 4.2.1.- | RPP14 or SCARF2 | 234423 Closed in the default model.
MAR01394 | prostaglandin E1 <=> prostaglandin H1 | cytosol | 5.3.99.3 | PTGES3 or PTGES2 or PTGES | 9732298, 9115911
MAR01398 | GSH + prostaglandin A1 <=> S-(PGA1)-glutathione | cytosol | 2.5.1.18 | MGST1 or GSTO2 or GSTP1 or MGST2 or GSTT2 or GSTZ1 or GSTT2B or GSTM1 or GSTM5 or GSTM3 or MGST3 or PTGES or GSTO1 or HPGDS or GSTM4 or GSTA4 or GSTA3 or GSTA5 or GSTK1 or GSTM2 or GSTA1 or GSTA2 | 9755286
MAR01401 | prostaglandin A1 => prostaglandin C1 | cytosol | 5.3.3.9 | - | 234423 Closed in the default model.
MAR01402 | prostaglandin B1 => prostaglandin C1 | cytosol | 5.3.3.9 | - | 234423 Closed in the default model.

Genes: PTGS2, PTGS1, PTGIS, PTGES3, PTGES2, PTGES, TBXAS1, RPP14, SCARF2, AKR1C3, DHRS4, CBR1, CBR3, PTGDS, HPGDS, HPGD, FAAH, MGST1, GSTO2, GSTP1, MGST2, GSTT2, GSTZ1, GSTT2B, GSTM1, GSTM5, GSTM3, MGST3, GSTO1, GSTM4, GSTA4, GSTA3, GSTA5, GSTK1, GSTM2, GSTA1, GSTA2, ALOX15, ALOX15B